One subsystem of Lactobacillus reuteri strain 601f (Tjmoutinho/Lactobacillus), a genome-scale metabolic model of Limosilactobacillus reuteri: 43 reactions and 40 genes.
The model file names no subsystems; reactions are grouped by the subsystem or pathway that their identifiers have in BiGG, VMH, KEGG or MetaCyc, so a group may be only a fragment of its pathway.

1. ATP:CMP phosphotransferase, EC 2.7.4.14, 2.7.4.25
   ATP + CMP + H+ <-> ADP + CDP  (cytosol)
   Genes: 1598_._322_._peg_._1040

2. 2'-Deoxycytidine diphosphate:oxidized-thioredoxin 2'-oxidoreductase, EC 1.17.4.1
   CDP + trdrd -> H2O + dCDP + trdox  (cytosol)
   Genes: (1598_._322_._peg_._2152 or 1598_._322_._peg_._389) and 1598_._322_._peg_._2108 and 1598_._322_._peg_._2151

3. ATP:dCDP phosphotransferase, EC 2.7.4.6
   ATP + dCDP <-> ADP + dCTP  (cytosol)
   Genes: 1598_._322_._peg_._2015

4. ATP:dCMP phosphotransferase, EC 2.7.4.14, 2.7.4.25
   ATP + H+ + dCMP <-> ADP + dCDP  (cytosol)
   Genes: 1598_._322_._peg_._1040

5. NADPH:oxidized-thioredoxin oxidoreductase, EC 1.6.4.5, 1.8.1.9
   NADPH + H+ + trdox <-> NADP + trdrd  (cytosol)
   Genes: 1598_._322_._peg_._1056 or 1598_._322_._peg_._2194 or 1598_._322_._peg_._867

6. 2'-Deoxyuridine 5'-triphosphate:oxydized-thioredoxin 2'-oxidoreductase, EC 1.17.4.2
   CTP + trdrd -> H2O + dCTP + trdox  (cytosol)
   Genes: 1598_._322_._peg_._2266

7. 2'-Deoxyuridine 5'-triphosphate:oxydized-thioredoxin 2'-oxidoreductase, EC 1.17.4.2
   UTP + trdrd -> H2O + dUTP + trdox  (cytosol)
   Genes: 1598_._322_._peg_._2266

8. ATP:dUDP phosphotransferase, EC 2.7.4.6
   ATP + dUDP <-> ADP + dUTP  (cytosol)
   Genes: 1598_._322_._peg_._2015

9. dUTP nucleotidohydrolase, EC 3.6.1.19, 3.6.1.23
   H2O + dUTP -> PPi + 2 H+ + dUMP  (cytosol)
   Genes: 1598_._322_._peg_._1626

10. ATP:deoxyuridine 5'-phosphotransferase, EC 2.7.1.21
   ATP + Deoxyuridine <-> ADP + H+ + dUMP  (cytosol)
   Genes: 1598_._322_._peg_._1326

11. ATP:dUMP phosphotransferase, EC 2.7.4.4, 2.7.4.9
   ATP + H+ + dUMP <-> ADP + dUDP  (cytosol)
   Genes: 1598_._322_._peg_._1080 or 1598_._322_._peg_._768

12. 5,10-Methylenetetrahydrofolate:dUMP C-methyltransferase, EC 2.1.1.45
   5-10-Methylenetetrahydrofolate + dUMP -> dTMP + Dihydrofolate  (cytosol)
   Genes: 1598_._322_._peg_._849

13. ATP:thymidine 5'-phosphotransferase, EC 2.7.1.21
   ATP + Thymidine <-> ADP + H+ + dTMP  (cytosol)
   Genes: 1598_._322_._peg_._1326

14. ATP:dTMP phosphotransferase, EC 2.7.4.12, 2.7.4.13, 2.7.4.9
   ATP + H+ + dTMP <-> ADP + dTDP  (cytosol)
   Genes: 1598_._322_._peg_._396

15. ATP:dTDP phosphotransferase, EC 2.7.4.6
   ATP + dTDP <-> ADP + TTP  (cytosol)
   Genes: 1598_._322_._peg_._2015

16. 2'-Deoxyuridine 5'-diphosphate:oxidized-thioredoxin 2'-oxidoreductase, EC 1.17.4.1
   UDP + trdrd -> H2O + dUDP + trdox  (cytosol)
   Genes: (1598_._322_._peg_._2152 or 1598_._322_._peg_._389) and 1598_._322_._peg_._2108 and 1598_._322_._peg_._2151

17. ATP:CDP phosphotransferase, EC 2.7.4.6
   ATP + CDP <-> ADP + CTP  (cytosol)
   Genes: 1598_._322_._peg_._2015

18. UTP:ammonia ligase(ADP-forming), EC 6.3.4.2
   ATP + NH3 + UTP <-> ADP + Phosphate + CTP + 2 H+  (cytosol)
   Genes: 1598_._322_._peg_._149 or 1598_._322_._peg_._1767

19. dCMP aminohydrolase, EC 3.5.4.12
   H2O + H+ + dCMP -> NH3 + dUMP  (cytosol)
   Genes: 1598_._322_._peg_._704

20. Orotidine-5'-phosphate:diphosphate phospho-alpha-D-ribosyl-transferase, EC 2.4.2.10
   PRPP + Orotate -> PPi + H+ + Orotidylic acid  (cytosol)
   Genes: 1598_._322_._peg_._1942 or 1598_._322_._peg_._1921

21. orotidine-5'-phosphate carboxy-lyase (UMP-forming), EC 4.1.1.23
   H+ + Orotidylic acid -> CO2 + UMP  (cytosol)
   Genes: 1598_._322_._peg_._1943

22. GTP:uridine 5'-phosphotransferase, EC 2.7.1.48
   GTP + Uridine <-> GDP + H+ + UMP  (cytosol)
   Genes: 1598_._322_._peg_._53

23. ATP:UMP phosphotransferase, EC 2.7.4.14, 2.7.4.22, 2.7.4.4
   ATP + H+ + UMP <-> ADP + UDP  (cytosol)
   Genes: 1598_._322_._peg_._609 or (1598_._322_._peg_._1080 or 1598_._322_._peg_._768)

24. ATP:uridine 5'-phosphotransferase, EC 2.7.1.48
   ATP + Uridine <-> ADP + H+ + UMP  (cytosol)
   Genes: 1598_._322_._peg_._53

25. ITP:uridine 5'-phosphotransferase, EC 2.7.1.48
   ITP + Uridine <-> H+ + IDP + UMP  (cytosol)
   Genes: 1598_._322_._peg_._53

26. ITP:cytidine 5'-phosphotransferase, EC 2.7.1.48
   ITP + Cytidine <-> CMP + H+ + IDP  (cytosol)
   Genes: 1598_._322_._peg_._1040

27. (S)-Dihydroorotate amidohydrolase, EC 3.5.2.3
   H2O + S-Dihydroorotate <-> H+ + N-Carbamoyl-L-aspartate  (cytosol)
   Genes: 1598_._322_._peg_._1945

28. GTP:cytidine 5'-phosphotransferase, EC 2.7.1.-, 2.7.1.48
   GTP + Cytidine <-> GDP + CMP + H+  (cytosol)
   Genes: 1598_._322_._peg_._53

29. 5-Methylcytosine aminohydrolase, EC 3.5.4.1
   H2O + H+ + 5-Methylcytosine -> NH3 + Thymine  (cytosol)
   Genes: 1598_._322_._peg_._122

30. hydrogen-carbonate:L-glutamine amido-ligase (ADP-forming, carbamate-phosphorylating), EC 6.3.5.5
   H2O + 2 ATP + L-Glutamine + H2CO3 -> 2 ADP + Phosphate + L-Glutamate + 2 H+ + Carbamoylphosphate  (cytosol)
   Genes: (1598_._322_._peg_._585 or 1598_._322_._peg_._586) and 1598_._322_._peg_._587

31. Carbamoyl-phosphate:L-aspartate carbamoyltransferase, EC 2.1.3.2
   L-Aspartate + Carbamoylphosphate -> Phosphate + H+ + N-Carbamoyl-L-aspartate  (cytosol)
   Genes: 1598_._322_._peg_._1946

32. ATP:cytidine 5'-phosphotransferase, EC 2.7.1.-, 2.7.1.213, 2.7.1.48
   ATP + Cytidine <-> ADP + CMP + H+  (cytosol)
   Genes: 1598_._322_._peg_._53

33. Deoxycytidine aminohydrolase, EC 3.5.4.14, 3.5.4.5
   H2O + H+ + Deoxycytidine -> NH3 + Deoxyuridine  (cytosol)
   Genes: 1598_._322_._peg_._1072 or 1598_._322_._peg_._1821 or 1598_._322_._peg_._1822

34. deoxyuridine:orthophosphate 2-deoxy-D-ribosyltransferase, EC 2.4.2.1, 2.4.2.23, 2.4.2.3
   Phosphate + Deoxyuridine <-> Uracil + deoxyribose-1-phosphate  (cytosol)
   Genes: 1598_._322_._peg_._1169 or 1598_._322_._peg_._1168

35. uracil hydro-lyase (adding D-ribose 5-phosphate;pseudouridine-5'-phosphate-forming), EC 3.2.-.-, 4.2.1.70
   Uracil + ribose-5-phosphate -> H2O + Pseudouridine 5'-phosphate  (cytosol)
   Genes: 1598_._322_._peg_._1035 and 1598_._322_._peg_._584

36. UMP:diphosphate phospho-alpha-D-ribosyltransferase, EC 2.4.2.9
   Uracil + PRPP -> PPi + H+ + UMP  (cytosol)
   Genes: (1598_._322_._peg_._1320 or 1598_._322_._peg_._1321) and 1598_._322_._peg_._81

37. Uridine:phosphate alpha-D-ribosyltransferase, EC 2.4.2.2, 2.4.2.3
   Phosphate + Uridine <-> Uracil + Ribose 1-phosphate  (cytosol)
   Genes: 1598_._322_._peg_._1168

38. Cytidine:orthophosphate alpha-D-ribosyltransferase, EC 2.4.2.2
   Phosphate + Cytidine <-> Cytosine + Ribose 1-phosphate  (cytosol)
   Genes: 1598_._322_._peg_._1168

39. Cytosine aminohydrolase, EC 3.5.4.1
   H2O + H+ + Cytosine -> NH3 + Uracil  (cytosol)
   Genes: 1598_._322_._peg_._122

40. Cytidine aminohydrolase, EC 3.5.4.5
   H2O + H+ + Cytidine -> NH3 + Uridine  (cytosol)
   Genes: 1598_._322_._peg_._1072 or 1598_._322_._peg_._1821 or 1598_._322_._peg_._1822

41. ATP:UDP phosphotransferase, EC 2.7.4.6
   ATP + UDP <-> ADP + UTP  (cytosol)
   Genes: 1598_._322_._peg_._2015

42. UTP:L-glutamine amido-ligase (ADP-forming), EC 6.3.4.2
   H2O + ATP + L-Glutamine + UTP -> ADP + Phosphate + L-Glutamate + CTP + 2 H+  (cytosol)
   Genes: 1598_._322_._peg_._149 or 1598_._322_._peg_._1767

43. UTP:cytidine 5'-phosphotransferase, EC 2.7.1.48
   UTP + Cytidine <-> UDP + CMP + H+  (cytosol)
   Genes: 1598_._322_._peg_._53

Genes: 1598_._322_._peg_._1040, 1598_._322_._peg_._2015, 1598_._322_._peg_._2266, 1598_._322_._peg_._1943, 1598_._322_._peg_._122, 1598_._322_._peg_._704, 1598_._322_._peg_._1942, 1598_._322_._peg_._1921, 1598_._322_._peg_._1945, 1598_._322_._peg_._53, 1598_._322_._peg_._1326, 1598_._322_._peg_._1035, 1598_._322_._peg_._584, 1598_._322_._peg_._1320, 1598_._322_._peg_._1321, 1598_._322_._peg_._81, 1598_._322_._peg_._149, 1598_._322_._peg_._1767, 1598_._322_._peg_._1946, 1598_._322_._peg_._585, 1598_._322_._peg_._586, 1598_._322_._peg_._587, 1598_._322_._peg_._1168, 1598_._322_._peg_._1080, 1598_._322_._peg_._768, 1598_._322_._peg_._1072, 1598_._322_._peg_._1821, 1598_._322_._peg_._1822, 1598_._322_._peg_._2152, 1598_._322_._peg_._389, 1598_._322_._peg_._2108, 1598_._322_._peg_._2151, 1598_._322_._peg_._609, 1598_._322_._peg_._1169, 1598_._322_._peg_._1626, 1598_._322_._peg_._396, 1598_._322_._peg_._1056, 1598_._322_._peg_._2194, 1598_._322_._peg_._867, 1598_._322_._peg_._849

Subsystem: Pyrimidine metabolism